Lysine degradation in Staphylococcus lugdunensis
Subsystem of 28035.8 (emmamglass/ProbioticsAndWomensHealth), a genome-scale metabolic model of Staphylococcus lugdunensis. It holds 3 reactions and 2 genes.
The model file names no subsystems; reactions are grouped by the subsystem or pathway that their identifiers have in BiGG, VMH, KEGG or MetaCyc, so a group may be only a fragment of its pathway.
Identifiers like mdu:MDUV_00200 are KEGG genes, often of other species, which seem to stand in for this genome's matching genes.

- 2,5-Diaminohexanoate + H2O + NAD <=> 2-Amino-5-oxohexanoate + NADH + NH3 + H+ in the cytosol. 2,5-Diaminohexanoate:NAD+ oxidoreductase (deaminating) (EC 1.4.1.12), encoded by mdu:MDUV_00200.
- H2O + NADP + 2,5-Diaminohexanoate <=> NADPH + NH3 + H+ + 2-Amino-5-oxohexanoate in the cytosol. 2,5-Diaminohexanoate:NADP+ oxidoreductase (deaminating) (EC 1.4.1.12), encoded by mdu:MDUV_00200.
- D-Lysine + 2-Oxo acid <=> 2-Oxo-6-aminocaproate + D-Amino acid in the cytosol. D-Lysine:2-oxocarboxylate aminotransferase (EC 2.6.1.21), encoded by slg:SLGD_01180.

Genes: mdu:MDUV_00200, slg:SLGD_01180